# Protein processing in endoplasmic reticulum - Mycobacterium tuberculosis variant bovis BCG ATCC 35743
KEGG pathway mbx04141
Organism: Mycobacterium tuberculosis variant bovis BCG ATCC 35743 (Prokaryotes > Bacteria > Actinomycetota > Mycobacterium)
Derived from the reference map by orthology, which does not show that the pathway is active here.
Only part of this genome's gene assignments is listed here.
Class: Genetic Information Processing > Folding, sorting and degradation

The endoplasmic reticulum (ER) is a subcellular organelle where proteins are folded with the help of lumenal chaperones. Newly synthesized peptides enter the ER via the sec61 pore and are glycosylated. Correctly folded proteins are packaged into transport vesicles that shuttle them to the Golgi complex. Misfolded proteins are retained within the ER lumen in complex with molecular chaperones. Proteins that are terminally misfolded bind to BiP and are directed toward degradation through the proteasome in a process called ER-associated degradation (ERAD). Accumulation of misfolded proteins in the ER causes ER stress and activates a signaling pathway called the unfolded protein response (UPR). In certain severe situations, however, the protective mechanisms activated by the UPR are not sufficient to restore normal ER function and cells die by apoptosis.

Genes:
- BCGT_2121: molecular chaperone HtpG [K04079]
- BCGT_0016: HSP20 family protein [K13993]
